Cardiolipin Biosynthesis CL(a-13:0/i-20:0/a-21:0/a-15:0) (SMP0047910, PW048816)

Organism: Homo sapiens
Category: Disease

Summary
Cardiolipin (CL) is an important component of the inner mitochondrial membrane where it constitutes about 20% of the total lipid composition. It is essential for the optimal function of numerous enzymes that are involved in mitochondrial energy metabolism. (Wikipedia) Cardiolipin biosynthesis occurs mainly in the mitochondria, but there also exists an alternative synthesis route for CDP-diacylglycerol that takes place in the endoplasmic reticulum. This second route may supplement this pathway. All membrane-localized enzymes are coloured dark green in the image. First, dihydroxyacetone phosphate (or glycerone phosphate) from glycolysis is used by the cytosolic enzyme glycerol-3-phosphate dehydrogenase [NAD(+)] to synthesize sn-glycerol 3-phosphate. Second, the mitochondrial outer membrane enzyme glycerol-3-phosphate acyltransferase esterifies an acyl-group to the sn-1 position of sn-glycerol 3-phosphate to form 1-acyl-sn-glycerol 3-phosphate (lysophosphatidic acid or LPA). Third, the enzyme 1-acyl-sn-glycerol-3-phosphate acyltransferase converts LPA into phosphatidic acid (PA or 1,2-diacyl-sn-glycerol 3-phosphate) by esterifying an acyl-group to the sn-2 position of the glycerol backbone. PA is then transferred to the inner mitochondrial membrane to continue cardiolipin synthesis. Fourth, magnesium-dependent phosphatidate cytidylyltransferase catalyzes the conversion of PA into CDP-diacylglycerol. Fifth, CDP-diacylglycerol--glycerol-3-phosphate 3-phosphatidyltransferase synthesizes phosphatidylglycerophosphate (PGP). Sixth, phosphatidylglycerophosphatase and protein-tyrosine phosphatase dephosphorylates PGP to form phosphatidylglycerol (PG). Last, cardiolipin synthase catalyzes the synthesis of cardiolipin by transferring a phosphatidyl group from a second CDP-diacylglycerol to PG. It requires a divalent metal cation cofactor. Newly synthesized cardiolipins undergo remodeling, a process carried out by the enzyme tafazzin. A mutated tafazzin gene disrupts this post-synthetic remodeling and causes Barth syndrome (BTHS), an X-linked human disease (PMID: 16973164). BTHS patients seem to lack acyl specificity and consequently, many potential cardiolipin species can exist (PMID: 16226238).

Steps
1. NADH + Dihydroxyacetone phosphate + Hydrogen Ion => NAD + Glycerol 3-phosphate; catalyst: Glycerol-3-phosphate dehydrogenase [NAD(+)], cytoplasmic (GPD1)
2. Anteisotridecanoyl-CoA + Glycerol 3-phosphate => Coenzyme A + LPA(a-13:0/0:0); catalyst: Glycerol-3-phosphate acyltransferase 1, mitochondrial (GPAM)
3. LPA(a-13:0/0:0) + Isoeicosanoyl-CoA => Coenzyme A + PA(a-13:0/i-20:0); catalyst: 1-acyl-sn-glycerol-3-phosphate acyltransferase epsilon (AGPAT5)
4. Cytidine triphosphate + PA(a-13:0/i-20:0) => CDP-DG(a-13:0/i-20:0) + Pyrophosphate; catalyst: Phosphatidate cytidylyltransferase 2 (CDS2); EC 2.7.7.41
5. CDP-DG(a-13:0/i-20:0) + Glycerol 3-phosphate => Cytidine monophosphate + PGP(a-13:0/i-20:0); catalyst: CDP-diacylglycerol--glycerol-3-phosphate 3-phosphatidyltransferase, mitochondrial (PGS1); EC 2.7.8.5
6. Water + PGP(a-13:0/i-20:0) => PG(a-13:0/i-20:0) + Phosphate; catalyst: Phosphatidylglycerophosphatase and protein-tyrosine phosphatase 1 (PTPMT1)
7. CDP-DG(a-21:0/a-15:0) + PG(a-13:0/i-20:0) => Cytidine monophosphate + CL(a-13:0/i-20:0/a-21:0/a-15:0); catalyst: Cardiolipin synthase (CRLS1)

Linked pathways
Glycolysis via Dihydroxyacetone phosphate

Proteins
Phosphatidate cytidylyltransferase 2 (CDS2, O95674); Cardiolipin synthase (CRLS1, Q9UJA2); CDP-diacylglycerol--glycerol-3-phosphate 3-phosphatidyltransferase, mitochondrial (PGS1, Q32NB8); Glycerol-3-phosphate acyltransferase 1, mitochondrial (GPAM, Q9HCL2); Glycerol-3-phosphate dehydrogenase [NAD(+)], cytoplasmic (GPD1, P21695); Phosphatidylglycerophosphatase and protein-tyrosine phosphatase 1 (PTPMT1, Q8WUK0); 1-acyl-sn-glycerol-3-phosphate acyltransferase epsilon (AGPAT5, Q9NUQ2)

Metabolites
Anteisotridecanoyl-CoA; CDP-DG(a-13:0/i-20:0); CDP-DG(a-21:0/a-15:0); CL(a-13:0/i-20:0/a-21:0/a-15:0); Coenzyme A; Cytidine monophosphate; Cytidine triphosphate; Dihydroxyacetone phosphate; Glycerol 3-phosphate; Hydrogen Ion; Isoeicosanoyl-CoA; LPA(a-13:0/0:0); NAD; NADH; PA(a-13:0/i-20:0); PG(a-13:0/i-20:0); PGP(a-13:0/i-20:0); Phosphate; Pyrophosphate; Water

References
PMID 16678169, PMID 21173190, PMID 22409430, PMID 18238778, PMID 16460752, PMID 24549054, PMID 7772607, PMID 14702039, PMID 17974005